One subsystem of AGORA2 Staphylococcus aureus subsp aureus USA300 TCH959, a genome-scale metabolic model of Staphylococcus aureus subsp aureus USA300 TCH959, version 2.01: 10 reactions and 10 genes.

1. glutamate-1-semialdehyde aminotransferase, EC 5.4.3.8
   L-Glutamate 1-semialdehyde ⇌ 5-Amino-4-oxopentanoate  (cytosol)
   Genes: HMPREF0776_RS06060 or HMPREF0776_RS12260

2. Porphobilinogen Synthase, EC 4.2.1.24
   2 5-Amino-4-oxopentanoate → 2 H2O + H+ + Porphobilinogen  (cytosol)
   Genes: HMPREF0776_RS06065

3. Hydroxymethylbilane Synthase, EC 2.5.1.61, 4.3.1.8
   H2O + 4 Porphobilinogen → Hydroxymethylbilane + 4 Ammonium  (cytosol)
   Genes: HMPREF0776_RS06075

4. Uroporphyrinogen-Iii Synthase, EC 4.2.1.75
   Hydroxymethylbilane → H2O + Uroporphyrinogen III  (cytosol)
   Genes: HMPREF0776_RS06070

5. Uroporphyrinogen Decarboxylase (Uroporphyrinogen Iii), EC 4.1.1.37
   4 H+ + Uroporphyrinogen III → 4 CO2 + Coproporphyrinogen III  (cytosol)
   Genes: HMPREF0776_RS06980

6. Coproporphyrinogen Oxidase (O2 Required), EC 1.3.3.3
   Coproporphyrinogen III + 2 H+ + O2 → 2 CO2 + 2 H2O + Protoporphyrinogen IX  (cytosol)
   Genes: HMPREF0776_RS05670

7. protoporphyrin hydrolase, EC 1.3.3.4
   3 O2 + 2 Protoporphyrinogen IX → 6 H2O + 2 Protoporphyrin  (cytosol)
   Genes: HMPREF0776_RS06970

8. Ferrochelatase, Cytosol
   Fe2+ + Protoporphyrin → 2 H+ + Protoheme  (cytosol)
   Genes: HMPREF0776_RS06975

9. Heme O synthase, EC 2.5.1.-
   Farnesyl diphosphate + H2O + Protoheme → Heme O + Diphosphate  (cytosol)
   Genes: HMPREF0776_RS03090

10. uroporphyrinogen decarboxylase (uroporphyrinogen I), EC 4.1.1.37
   UroporphyrinogenI + 4 H+ → 4 CO2 + Coproporphyrinogen I  (cytosol)
   Genes: HMPREF0776_RS06980

Genes: HMPREF0776_RS05670, HMPREF0776_RS06975, HMPREF0776_RS06060, HMPREF0776_RS12260, HMPREF0776_RS03090, HMPREF0776_RS06075, HMPREF0776_RS06065, HMPREF0776_RS06970, HMPREF0776_RS06070, HMPREF0776_RS06980

Subsystem: Heme synthesis